Biosynthesis of cofactors - Shewanella sp. YLB-09
KEGG pathway shey01240
Organism: Shewanella sp. YLB-09 (Prokaryotes > Bacteria > other Gammaproteobacteria > Shewanella)
Projected from a reference pathway through KEGG orthologs, so not all of it need apply to this organism.
Only part of this genome's gene assignments is listed here.
Class: Pathway map

## Lipoic acid biosynthesis, plants and bacteria, octanoyl-ACP => dihydrolipoyl-E2/H (module M00881, complete in this genome)
1. Octanoyl-[acp] => [Lipoyl-carrier protein E2]-N6-octanoyl-L-lysine. Reaction R12427.
2. [Lipoyl-carrier protein E2]-N6-octanoyl-L-lysine => Enzyme N6-(dihydrolipoyl)lysine. [Lipoyl-carrier protein E2]-N6-octanoyl-L-lysine + [Fe-S] cluster scaffold protein carrying a [4Fe-4S]2+ cluster + 2 S-Adenosyl-L-methionine + 2 Reduced [2Fe-2S] ferredoxin + 8 H+ <=> Enzyme N6-(dihydrolipoyl)lysine + [Fe-S] cluster scaffold protein + 2 Hydrogen sulfide + 4 Fe2+ + 2 L-Methionine + 2 5'-Deoxyadenosine + 2 Oxidized [2Fe-2S] ferredoxin (R12423, EC 2.8.1.8). Catalysed by lipoyl synthase: lipA (FS418_20760).
3. From the substrate of step 1: Octanoyl-[acp] => [Glycine cleavage system H]-N6-octanoyl-L-lysine. Reaction R12428.
4. [Glycine cleavage system H]-N6-octanoyl-L-lysine => Dihydrolipoylprotein. [Glycine cleavage system H]-N6-octanoyl-L-lysine + [Fe-S] cluster scaffold protein carrying a [4Fe-4S]2+ cluster + 2 S-Adenosyl-L-methionine + 2 Reduced [2Fe-2S] ferredoxin + 8 H+ <=> Dihydrolipoylprotein + [Fe-S] cluster scaffold protein + 2 Hydrogen sulfide + 4 Fe2+ + 2 L-Methionine + 2 5'-Deoxyadenosine + 2 Oxidized [2Fe-2S] ferredoxin (R12424, EC 2.8.1.8). Catalysed by lipoyl synthase: lipA.

## Heme biosynthesis, plants and bacteria, glutamate => heme (module M00121, partly present)
1. L-Glutamate => L-Glutamyl-tRNA(Glu). tRNA(Glu) + L-Glutamate + ATP <=> L-Glutamyl-tRNA(Glu) + Diphosphate + AMP (R05578, EC 6.1.1.17). Catalysed by glutamyl-tRNA synthetase: gltX (FS418_16980).
2. L-Glutamyl-tRNA(Glu) => (S)-4-Amino-5-oxopentanoate. L-Glutamyl-tRNA(Glu) + NADPH + H+ <=> (S)-4-Amino-5-oxopentanoate + tRNA(Glu) + NADP+ (R04109, EC 1.2.1.70). Catalysed by glutamyl-tRNA reductase: hemA (FS418_20560).
3. (S)-4-Amino-5-oxopentanoate => 5-Aminolevulinate. Reaction R02272.
4. 5-Aminolevulinate => Porphobilinogen. 2 5-Aminolevulinate <=> Porphobilinogen + 2 H2O (R00036, EC 4.2.1.24). Catalysed by porphobilinogen synthase: hemB (FS418_04210).
5. Porphobilinogen => Hydroxymethylbilane. 4 Porphobilinogen + H2O <=> Hydroxymethylbilane + 4 Ammonia (R00084, EC 2.5.1.61). Catalysed by hydroxymethylbilane synthase: hemC (FS418_04090).
6. Hydroxymethylbilane => Uroporphyrinogen III. Reaction R03165.
7. Uroporphyrinogen III => Coproporphyrinogen III. Uroporphyrinogen III <=> Coproporphyrinogen III + 4 CO2 (R03197, EC 4.1.1.37). Catalysed by uroporphyrinogen decarboxylase: hemE (FS418_03600).
8. Coproporphyrinogen III => Protoporphyrinogen IX. Coproporphyrinogen III + Oxygen <=> Protoporphyrinogen IX + 2 CO2 + 2 H2O (R03220, EC 1.3.3.3). Catalysed by coproporphyrinogen III oxidase: hemF (FS418_00205). Alternatively: Coproporphyrinogen III + 2 S-Adenosyl-L-methionine <=> Protoporphyrinogen IX + 2 CO2 + 2 L-Methionine + 2 5'-Deoxyadenosine (R06895, EC 1.3.98.3). Catalysed by oxygen-independent coproporphyrinogen III oxidase: hemN (FS418_00485), hemN (FS418_02095).
9. Protoporphyrinogen IX => Protoporphyrin. Reaction R03222 or R09489 or R12605.
10. Protoporphyrin => Heme. Reaction R00310.

## C1-unit interconversion, prokaryotes (module M00140, partly present)
1. Tetrahydrofolate => 5,10-Methylenetetrahydrofolate. 5,10-Methylenetetrahydrofolate + Glycine + H2O <=> Tetrahydrofolate + L-Serine (R00945, EC 2.1.2.1). Catalysed by glycine hydroxymethyltransferase: FS418_19765.
2. 5,10-Methylenetetrahydrofolate <=> 5,10-Methenyltetrahydrofolate. 5,10-Methylenetetrahydrofolate + NADP+ <=> 5,10-Methenyltetrahydrofolate + NADPH (R01220, EC 1.5.1.5). Catalysed by methylenetetrahydrofolate dehydrogenase (NADP+) / methenyltetrahydrofolate cyclohydrolase: folD (FS418_09155).
3. 5,10-Methenyltetrahydrofolate <=> 10-Formyltetrahydrofolate. 5,10-Methenyltetrahydrofolate + H2O <=> 10-Formyltetrahydrofolate + H+ (R01655, EC 3.5.4.9). Catalysed by methylenetetrahydrofolate dehydrogenase (NADP+) / methenyltetrahydrofolate cyclohydrolase: folD.
4. 10-Formyltetrahydrofolate => Tetrahydrofolate. Reaction R00943.

## Molybdenum cofactor biosynthesis, GTP => molybdenum cofactor (module M00880, partly present)
1. GTP => (8S)-3',8-Cyclo-7,8-dihydroguanosine 5'-triphosphate. GTP + S-Adenosyl-L-methionine + Reduced acceptor <=> (8S)-3',8-Cyclo-7,8-dihydroguanosine 5'-triphosphate + 5'-Deoxyadenosine + L-Methionine + Acceptor (R09394, EC 4.1.99.22). Catalysed by GTP 3',8-cyclase: moaA (FS418_26150).
2. (8S)-3',8-Cyclo-7,8-dihydroguanosine 5'-triphosphate => Precursor Z. (8S)-3',8-Cyclo-7,8-dihydroguanosine 5'-triphosphate + H2O <=> Precursor Z + Diphosphate (R11372, EC 4.6.1.17). Catalysed by cyclic pyranopterin monophosphate synthase: moaC (FS418_26140).
3. Precursor Z => Molybdopterin. Precursor Z + 2 Thiocarboxy-[sulfur-carrier protein] <=> Molybdopterin + 2 Sulfur-carrier protein (R09395, EC 2.8.1.12). Catalysed by molybdopterin synthase catalytic subunit: moaE (FS418_26130).
4. Molybdopterin => Adenylated molybdopterin. Reaction R09726.
5. Adenylated molybdopterin => Molybdoenzyme molybdenum cofactor. Reaction R09735.

## Further reactions
- Malonyl-[acp] methyl ester => 3-Ketoglutaryl-[acp] methyl ester. Malonyl-[acp] methyl ester + Malonyl-[acyl-carrier protein] <=> 3-Ketoglutaryl-[acp] methyl ester + CO2 + Acyl-carrier protein (R10115, EC 2.3.1.41). Catalysed by 3-oxoacyl-[acyl-carrier-protein] synthase I: fabB (FS418_09900).
- Glutaryl-[acp] methyl ester => 3-Ketopimeloyl-[acp] methyl ester. Glutaryl-[acp] methyl ester + Malonyl-[acyl-carrier protein] <=> 3-Ketopimeloyl-[acp] methyl ester + CO2 + Acyl-carrier protein (R10119, EC 2.3.1.41). Catalysed by 3-oxoacyl-[acyl-carrier-protein] synthase I: fabB.
- Pimeloyl-[acyl-carrier protein] methyl ester => Pimeloyl-[acyl-carrier protein]. Pimeloyl-[acyl-carrier protein] methyl ester + H2O <=> Pimeloyl-[acyl-carrier protein] + Methanol (R09725, EC 3.1.1.85). Catalysed by pimeloyl-[acyl-carrier protein] methyl ester esterase: bioH (FS418_00945), bioH (FS418_02555).
- GTP => 2,5-Diamino-6-(5-phospho-D-ribosylamino)pyrimidin-4(3H)-one. GTP + 4 H2O <=> Formate + 2,5-Diamino-6-(5-phospho-D-ribosylamino)pyrimidin-4(3H)-one + 2 Orthophosphate (R00425, EC 3.5.4.25). Catalysed by GTP cyclohydrolase II: ribA (FS418_09715); 3,4-dihydroxy 2-butanone 4-phosphate synthase / GTP cyclohydrolase II: ribB (FS418_19745).
- D-Ribulose 5-phosphate => L-3,4-Dihydroxybutan-2-one 4-phosphate. D-Ribulose 5-phosphate <=> L-3,4-Dihydroxybutan-2-one 4-phosphate + Formate (R07281, EC 4.1.99.12). Catalysed by 3,4-dihydroxy 2-butanone 4-phosphate synthase / GTP cyclohydrolase II: ribB.
- 5-Amino-6-(1-D-ribitylamino)uracil + L-3,4-Dihydroxybutan-2-one 4-phosphate => 6,7-Dimethyl-8-(D-ribityl)lumazine. 5-Amino-6-(1-D-ribitylamino)uracil + L-3,4-Dihydroxybutan-2-one 4-phosphate <=> 6,7-Dimethyl-8-(D-ribityl)lumazine + 2 H2O + Orthophosphate (R04457, EC 2.5.1.78). Catalysed by 6,7-dimethyl-8-ribityllumazine synthase: ribE (FS418_19740).
- Thiamin monophosphate => Thiamin diphosphate. ATP + Thiamin monophosphate <=> ADP + Thiamin diphosphate (R00617, EC 2.7.4.16). Catalysed by thiamine-monophosphate kinase: thiL (FS418_19730).
- 7,8-Dihydroneopterin => 6-(Hydroxymethyl)-7,8-dihydropterin. 7,8-Dihydroneopterin <=> Glycolaldehyde + 6-(Hydroxymethyl)-7,8-dihydropterin (R03504, EC 4.1.2.25). Catalysed by 7,8-dihydroneopterin aldolase/epimerase/oxygenase: folB (FS418_06990).
- D-Glucose 1-phosphate => UDP-glucose. UTP + D-Glucose 1-phosphate <=> Diphosphate + UDP-glucose (R00289, EC 2.7.7.9). Catalysed by UTP--glucose-1-phosphate uridylyltransferase: galU (FS418_17070).
- O-Phospho-4-hydroxy-L-threonine => 2-Amino-3-oxo-4-phosphonooxybutyrate. O-Phospho-4-hydroxy-L-threonine + NAD+ <=> 2-Amino-3-oxo-4-phosphonooxybutyrate + NADH + H+ (R05681, EC 1.1.1.262). Catalysed by 4-hydroxythreonine-4-phosphate dehydrogenase: pdxA (FS418_06425).
- 2-Amino-3-oxo-4-phosphonooxybutyrate => 3-Amino-2-oxopropyl phosphate. 2-Amino-3-oxo-4-phosphonooxybutyrate <=> 3-Amino-2-oxopropyl phosphate + CO2 (R07406, EC 1.1.1.262). Catalysed by 4-hydroxythreonine-4-phosphate dehydrogenase: pdxA.
- 3-Methyl-2-oxobutanoic acid => 2-Dehydropantoate. 5,10-Methylenetetrahydrofolate + 3-Methyl-2-oxobutanoic acid + H2O <=> Tetrahydrofolate + 2-Dehydropantoate (R01226, EC 2.1.2.11). Catalysed by 3-methyl-2-oxobutanoate hydroxymethyltransferase: panB (FS418_05450).
- Pantetheine 4'-phosphate => Dephospho-CoA. ATP + Pantetheine 4'-phosphate <=> Diphosphate + Dephospho-CoA (R03035, EC 2.7.7.3). Catalysed by pantetheine-phosphate adenylyltransferase: coaD (FS418_00620), coaD (FS418_02230).
- L-Glutamine => Carbamoyl phosphate. 2 ATP + L-Glutamine + HCO3- + H2O <=> 2 ADP + Orthophosphate + L-Glutamate + Carbamoyl phosphate (R00575, EC 6.3.5.5). Catalysed by carbamoyl-phosphate synthase large subunit: carB (FS418_20375); carbamoyl-phosphate synthase small subunit: carA (FS418_20380).
- Orotate + 5-Phospho-alpha-D-ribose 1-diphosphate => Orotidine 5'-phosphate. Orotidine 5'-phosphate + Diphosphate <=> Orotate + 5-Phospho-alpha-D-ribose 1-diphosphate (R01870, EC 2.4.2.10). Catalysed by orotate phosphoribosyltransferase: pyrE (FS418_01625), pyrE (FS418_03235).
- Orotidine 5'-phosphate => UMP. Orotidine 5'-phosphate <=> UMP + CO2 (R00965, EC 4.1.1.23). Catalysed by orotidine-5'-phosphate decarboxylase: pyrF (FS418_14070).
- Dethiobiotin => Biotin. Dethiobiotin + Sulfur donor + 2 S-Adenosyl-L-methionine + 2 e- + 2 H+ <=> Biotin + 2 L-Methionine + 2 5'-Deoxyadenosine (R01078, EC 2.8.1.6). Catalysed by biotin synthase: bioB (FS418_10880).
- Iminoaspartate => Quinolinate. Quinolinate + 2 H2O + Orthophosphate <=> Iminoaspartate + Glycerone phosphate (R04292, EC 2.5.1.72). Catalysed by quinolinate synthase: nadA (FS418_14255).
- N6-(1,2-Dicarboxyethyl)-AMP => AMP. N6-(1,2-Dicarboxyethyl)-AMP <=> Fumarate + AMP (R01083, EC 4.3.2.2). Catalysed by adenylosuccinate lyase: purB (FS418_15495).
- UMP <=> UDP. ATP + UMP <=> ADP + UDP (R00158, EC 2.7.4.22). Catalysed by uridylate kinase: pyrH (FS418_18660).
- gamma-L-Glutamyl-L-cysteine => Glutathione. ATP + gamma-L-Glutamyl-L-cysteine + Glycine <=> ADP + Orthophosphate + Glutathione (R00497, EC 6.3.2.3). Catalysed by glutathione synthase: gshB (FS418_05090).
- Chorismate => 4-Amino-4-deoxychorismate. Chorismate + L-Glutamine <=> 4-Amino-4-deoxychorismate + L-Glutamate (R01716, EC 2.6.1.85). Catalysed by para-aminobenzoate synthetase component I: pabB (FS418_14410).
- NAD+ => NADP+. ATP + NAD+ <=> ADP + NADP+ (R00104, EC 2.7.1.23). Catalysed by NAD+ kinase: nadK (FS418_19985).
- Enzyme N6-(dihydrolipoyl)lysine <=> Enzyme N6-(lipoyl)lysine. Enzyme N6-(dihydrolipoyl)lysine + NAD+ <=> Enzyme N6-(lipoyl)lysine + NADH + H+ (R07618, EC 1.8.1.4). Catalysed by dihydrolipoyl dehydrogenase: lpdA (FS418_03555).

## Modules complete in this genome
- Adenine ribonucleotide biosynthesis, IMP => ADP,ATP (M00049)
- Lipoic acid biosynthesis, plants and bacteria, octanoyl-ACP => dihydrolipoyl-E2/H (M00881)
